One subsystem of EMBL GEMs Campylobacter upsaliensis DSM 5365, a genome-scale metabolic model of Campylobacter upsaliensis DSM 5365: 89 reactions and 24 genes.
The model file names no subsystems; reactions are grouped by the subsystem or pathway that their identifiers have in BiGG, VMH, KEGG or MetaCyc, so a group may be only a fragment of its pathway.

1. 3-hydroxyacyl-[acyl-carrier-protein] dehydratase (n-C12:0), EC 4.2.1.59
   (R)-3-Hydroxydodecanoyl-[acyl-carrier protein] => H2O + Trans-Dodec-2-enoyl-[acyl-carrier protein]  (cytosol)
   Genes: WP_027304474.1

2. Enoyl-[acyl-carrier-protein] reductase (NADH) (n-C12:0), EC 2.3.1.-
   H+ + NADH + Trans-Dodec-2-enoyl-[acyl-carrier protein] => Dodecanoyl-ACP (n-C12:0ACP) + NAD+  (cytosol)

3. 3-oxoacyl-[acyl-carrier-protein] synthase (n-C14:0), EC 2.3.1.86
   Dodecanoyl-ACP (n-C12:0ACP) + H+ + Malonyl-[acyl-carrier protein] => 3-Oxotetradecanoyl-[acyl-carrier protein] + Acyl carrier protein + CO2  (cytosol)

4. 3-oxoacyl-[acyl-carrier-protein] reductase (n-C14:0), EC 2.3.1.86
   3-Oxotetradecanoyl-[acyl-carrier protein] + H+ + NADPH <=> (R)-3-Hydroxytetradecanoyl-[acyl-carrier protein] + NADP+  (cytosol)
   Genes: WP_027304449.1

5. 3-hydroxyacyl-[acyl-carrier-protein] dehydratase (n-C14:0), EC 4.2.1.59
   (R)-3-Hydroxytetradecanoyl-[acyl-carrier protein] => H2O + Trans-Tetradec-2-enoyl-[acyl-carrier protein]  (cytosol)
   Genes: WP_027304474.1

6. Enoyl-[acyl-carrier-protein] reductase (NADH) (n-C14:0), EC 2.3.1.-
   H+ + NADH + Trans-Tetradec-2-enoyl-[acyl-carrier protein] => Myristoyl-ACP (n-C14:0ACP) + NAD+  (cytosol)

7. 3-oxoacyl-[acyl-carrier-protein] synthase (n-C16:0), EC 2.3.1.86
   H+ + Malonyl-[acyl-carrier protein] + Myristoyl-ACP (n-C14:0ACP) => 3-Oxohexadecanoyl-[acyl-carrier protein] + Acyl carrier protein + CO2  (cytosol)

8. 3-oxoacyl-[acyl-carrier-protein] reductase (n-C16:0), EC 2.3.1.86
   3-Oxohexadecanoyl-[acyl-carrier protein] + H+ + NADPH <=> R-3-hydroxypalmitoyl-[acyl-carrier protein] + NADP+  (cytosol)
   Genes: WP_027304449.1

9. 3-hydroxyacyl-[acyl-carrier-protein] dehydratase (n-C16:0), EC 4.2.1.59
   R-3-hydroxypalmitoyl-[acyl-carrier protein] => H2O + Trans-Hexadec-2-enoyl-[acyl-carrier protein]  (cytosol)
   Genes: WP_027304474.1

10. Enoyl-[acyl-carrier-protein] reductase (NADH) (n-C16:0), EC 1.3.1.9
   H+ + NADH + Trans-Hexadec-2-enoyl-[acyl-carrier protein] => NAD+ + Palmitoyl-ACP (n-C16:0ACP)  (cytosol)

11. Acyl-[acyl-carrier-protein] synthetase (n-C14:0), EC 6.2.1.20
   Acyl carrier protein + ATP + Tetradecanoate (n-C14:0) => AMP + Myristoyl-ACP (n-C14:0ACP) + Diphosphate  (cytosol)

12. Acyl-[acyl-carrier-protein] synthetase  (n-C14:1), EC 6.2.1.20
   Acyl carrier protein + ATP + Tetradecenoate (n-C14:1) => AMP + Diphosphate + Cis-tetradec-7-enoyl-[acyl-carrier protein] (n-C14:1)  (cytosol)

13. 3-oxoacyl-[acyl-carrier-protein] synthase (n-C16:1), EC 2.3.1.41
   H+ + Malonyl-[acyl-carrier protein] + Cis-tetradec-7-enoyl-[acyl-carrier protein] (n-C14:1) => 3-oxo-cis-palm-9-eoyl-[acyl-carrier protein] + Acyl carrier protein + CO2  (cytosol)

14. 3-oxoacyl-[acyl-carrier-protein] reductase (n-C16:1), EC 1.1.1.100
   3-oxo-cis-palm-9-eoyl-[acyl-carrier protein] + H+ + NADPH => (R)-3-hydroxy-cis-palm-9-eoyl-[acyl-carrier protein] + NADP+  (cytosol)
   Genes: WP_027304449.1

15. 3-hydroxyacyl-[acyl-carrier-protein] dehydratase (n-C16:1), EC 4.2.1.61
   (R)-3-hydroxy-cis-palm-9-eoyl-[acyl-carrier protein] => H2O + Trans-3-cis-9-palmitoleoyl-[acyl-carrier protein]  (cytosol)
   Genes: WP_027304474.1

16. Enoyl-[acyl-carrier-protein] reductase (NADH) (n-C16:1), EC 1.3.1.9
   H+ + NADH + Trans-3-cis-9-palmitoleoyl-[acyl-carrier protein] => Cis-hexadec-9-enoyl-[acyl-carrier protein] (n-C16:1) + NAD+  (cytosol)

17. 3-oxoacyl-[acyl-carrier-protein] synthase (n-C18:1), EC 2.3.1.179
   H+ + Cis-hexadec-9-enoyl-[acyl-carrier protein] (n-C16:1) + Malonyl-[acyl-carrier protein] => 3-oxo-cis-vacc-11-enoyl-[acyl-carrier protein] + Acyl carrier protein + CO2  (cytosol)

18. 3-oxoacyl-[acyl-carrier-protein] reductase (n-C18:1), EC 1.1.1.100
   3-oxo-cis-vacc-11-enoyl-[acyl-carrier protein] + H+ + NADPH => (R)-3-hydroxy-cis-vacc-11-enoyl-[acyl-carrier protein] + NADP+  (cytosol)
   Genes: WP_027304449.1

19. 3-hydroxyacyl-[acyl-carrier-protein] dehydratase (n-C18:1), EC 4.2.1.61
   (R)-3-hydroxy-cis-vacc-11-enoyl-[acyl-carrier protein] => H2O + Trans-3-cis-11-vacceoyl-[acyl-carrier protein]  (cytosol)
   Genes: WP_027304474.1

20. Enoyl-[acyl-carrier-protein] reductase (NADH) (n-C18:1), EC 1.3.1.9
   H+ + NADH + Trans-3-cis-11-vacceoyl-[acyl-carrier protein] => NAD+ + Cis-octadec-11-enoyl-[acyl-carrier protein] (n-C18:1)  (cytosol)

21. Acyl-[acyl-carrier-protein] synthetase  (n-C16:0), EC 6.2.1.20
   Acyl carrier protein + ATP + Hexadecanoate (n-C16:0) => AMP + Palmitoyl-ACP (n-C16:0ACP) + Diphosphate  (cytosol)

22. Acyl-[acyl-carrier-protein] synthetase  (n-C16:1)
   Acyl carrier protein + ATP + Hexadecenoate (n-C16:1) => AMP + Cis-hexadec-9-enoyl-[acyl-carrier protein] (n-C16:1) + Diphosphate  (cytosol)

23. Acyl-[acyl-carrier-protein] synthetase  (n-C18:1)
   Acyl carrier protein + ATP + Octadecenoate (n-C18:1) => AMP + Cis-octadec-11-enoyl-[acyl-carrier protein] (n-C18:1) + Diphosphate  (cytosol)

24. Acyl-[acyl-carrier-protein] synthetase  (n-C18:0), EC 6.2.1.20
   Acyl carrier protein + ATP + Octadecanoate (n-C18:0) => AMP + Octadecanoyl-ACP (n-C18:0ACP) + Diphosphate  (cytosol)

25. Acyl-[acyl-carrier-protein] synthetase  (n-C12:0), EC 6.2.1.
   Acyl carrier protein + ATP + Dodecanoate (n-C12:0) => AMP + Dodecanoyl-ACP (n-C12:0ACP) + Diphosphate  (cytosol)

26. 3-hydroxyacyl-[acyl-carrier-protein] dehydratase (n-C18:0), EC 4.2.1.61
   (R)-3-Hydroxyoctadecanoyl-[acyl-carrier protein] => H2O + Trans-octadec-2-enoyl-[acyl-carrier protein]  (cytosol)
   Genes: WP_027304474.1

27. Enoyl-[acyl-carrier-protein] reductase (NADH) (n-C18:0), EC 1.3.1.9
   H+ + NADH + Trans-octadec-2-enoyl-[acyl-carrier protein] => NAD+ + Octadecanoyl-ACP (n-C18:0ACP)  (cytosol)

28. 3-oxoacyl-[acyl-carrier-protein] reductase (n-C4:0), EC 1.1.1.100
   Acetoacetyl-ACP + H+ + NADPH <=> (3R)-3-Hydroxyacyl-[acyl-carrier protein] + NADP+  (cytosol)
   Genes: WP_027304449.1

29. 3-hydroxyacyl-[acyl-carrier-protein] dehydratase (n-C4:0), EC 4.2.1.58
   (3R)-3-Hydroxyacyl-[acyl-carrier protein] => But-2-enoyl-[acyl-carrier protein] + H2O  (cytosol)
   Genes: WP_027304474.1

30. Enoyl-[acyl-carrier-protein] reductase (NADH) (n-C4:0), EC 2.3.1.-
   But-2-enoyl-[acyl-carrier protein] + H+ + NADH => Butyryl-ACP (n-C4:0ACP) + NAD+  (cytosol)

31. 3-oxoacyl-[acyl-carrier-protein] synthase (n-C6:0), EC 2.3.1.86
   Butyryl-ACP (n-C4:0ACP) + H+ + Malonyl-[acyl-carrier protein] => 3-Oxohexanoyl-[acyl-carrier protein] + Acyl carrier protein + CO2  (cytosol)

32. 3-oxoacyl-[acyl-carrier-protein] reductase (n-C6:0), EC 2.3.1.86
   3-Oxohexanoyl-[acyl-carrier protein] + H+ + NADPH <=> (R)-3-Hydroxyhexanoyl-[acyl-carrier protein] + NADP+  (cytosol)
   Genes: WP_027304449.1

33. 3-hydroxyacyl-[acyl-carrier-protein] dehydratase (n-C6:0), EC 4.2.1.59
   (R)-3-Hydroxyhexanoyl-[acyl-carrier protein] => H2O + Trans-Hex-2-enoyl-[acyl-carrier protein]  (cytosol)
   Genes: WP_027304474.1

34. Enoyl-[acyl-carrier-protein] reductase (NADH) (n-C6:0), EC 2.3.1.-
   H+ + NADH + Trans-Hex-2-enoyl-[acyl-carrier protein] => Hexanoyl-ACP (n-C6:0ACP) + NAD+  (cytosol)

35. 3-oxoacyl-[acyl-carrier-protein] synthase (n-C8:0), EC 2.3.1.86
   H+ + Hexanoyl-ACP (n-C6:0ACP) + Malonyl-[acyl-carrier protein] => 3-Oxooctanoyl-[acyl-carrier protein] + Acyl carrier protein + CO2  (cytosol)

36. 3-oxoacyl-[acyl-carrier-protein] reductase (n-C8:0), EC 2.3.1.86
   3-Oxooctanoyl-[acyl-carrier protein] + H+ + NADPH <=> (R)-3-Hydroxyoctanoyl-[acyl-carrier protein] + NADP+  (cytosol)
   Genes: WP_027304449.1

37. 3-hydroxyacyl-[acyl-carrier-protein] dehydratase (n-C8:0), EC 4.2.1.59
   (R)-3-Hydroxyoctanoyl-[acyl-carrier protein] => H2O + Trans-Oct-2-enoyl-[acyl-carrier protein]  (cytosol)
   Genes: WP_027304474.1

38. Enoyl-[acyl-carrier-protein] reductase (NADH) (n-C8:0), EC 2.3.1.-
   H+ + NADH + Trans-Oct-2-enoyl-[acyl-carrier protein] => NAD+ + Octanoyl-ACP (n-C8:0ACP)  (cytosol)

39. 3-oxoacyl-[acyl-carrier-protein] synthase (n-C10:0), EC 2.3.1.86
   H+ + Malonyl-[acyl-carrier protein] + Octanoyl-ACP (n-C8:0ACP) => 3-Oxodecanoyl-[acyl-carrier protein] + Acyl carrier protein + CO2  (cytosol)

40. 3-oxoacyl-[acyl-carrier-protein] reductase (n-C10:0), EC 2.3.1.86
   3-Oxodecanoyl-[acyl-carrier protein] + H+ + NADPH <=> (R)-3-Hydroxydecanoyl-[acyl-carrier protein] + NADP+  (cytosol)
   Genes: WP_027304449.1

41. 3-hydroxyacyl-[acyl-carrier-protein] dehydratase (n-C10:0), EC 4.2.1.59
   (R)-3-Hydroxydecanoyl-[acyl-carrier protein] => H2O + Trans-Dec-2-enoyl-[acyl-carrier protein]  (cytosol)
   Genes: WP_027304474.1

42. Trans-2-decenoyl-ACP isomerase
   Trans-Dec-2-enoyl-[acyl-carrier protein] <=> Cis-dec-3-enoyl-[acyl-carrier protein] (n-C10:1)  (cytosol)
   Genes: WP_027304474.1

43. 3-oxoacyl-[acyl-carrier-protein] synthase (n-C12:1), EC 2.3.1.41
   Cis-dec-3-enoyl-[acyl-carrier protein] (n-C10:1) + H+ + Malonyl-[acyl-carrier protein] => 3-oxo-cis-dodec-5-enoyl-[acyl-carrier protein] + Acyl carrier protein + CO2  (cytosol)

44. 3-oxoacyl-[acyl-carrier-protein] reductase (n-C12:1), EC 1.1.1.100
   3-oxo-cis-dodec-5-enoyl-[acyl-carrier protein] + H+ + NADPH => (R)-3-hydroxy-cis-dodec-5-enoyl-[acyl-carrier protein] + NADP+  (cytosol)
   Genes: WP_027304449.1

45. 3-hydroxyacyl-[acyl-carrier-protein] dehydratase (n-C12:1), EC 4.2.1.61
   (R)-3-hydroxy-cis-dodec-5-enoyl-[acyl-carrier protein] => H2O + Trans-3-cis-5-dodecenoyl-[acyl-carrier protein]  (cytosol)
   Genes: WP_027304474.1

46. Enoyl-[acyl-carrier-protein] reductase (NADH) (n-C12:1), EC 1.3.1.9
   H+ + NADH + Trans-3-cis-5-dodecenoyl-[acyl-carrier protein] => Cis-dodec-5-enoyl-[acyl-carrier protein] (n-C12:1) + NAD+  (cytosol)

47. 3-oxoacyl-[acyl-carrier-protein] synthase (n-C14:1), EC 2.3.1.41
   Cis-dodec-5-enoyl-[acyl-carrier protein] (n-C12:1) + H+ + Malonyl-[acyl-carrier protein] => 3-oxo-cis-myristol-7-eoyl-[acyl-carrier protein] + Acyl carrier protein + CO2  (cytosol)

48. 3-oxoacyl-[acyl-carrier-protein] reductase (n-C14:1), EC 1.1.1.100
   3-oxo-cis-myristol-7-eoyl-[acyl-carrier protein] + H+ + NADPH => (R)-3-hydroxy-cis-myristol-7-eoyl-[acyl-carrier protein] + NADP+  (cytosol)
   Genes: WP_027304449.1

49. 3-hydroxyacyl-[acyl-carrier-protein] dehydratase (n-C14:1), EC 4.2.1.61
   (R)-3-hydroxy-cis-myristol-7-eoyl-[acyl-carrier protein] => H2O + Trans-3-cis-7-myristoleoyl-[acyl-carrier protein]  (cytosol)
   Genes: WP_027304474.1

50. Enoyl-[acyl-carrier-protein] reductase (NADH) (n-C14:1), EC 1.3.1.9
   H+ + NADH + Trans-3-cis-7-myristoleoyl-[acyl-carrier protein] => NAD+ + Cis-tetradec-7-enoyl-[acyl-carrier protein] (n-C14:1)  (cytosol)

51. D-alanine-D-alanine ligase (reversible), EC 6.3.2.4
   2 D-Alanine + ATP <=> ADP + D-Alanyl-D-alanine + H+ + Phosphate  (cytosol)
   Genes: WP_027304075.1

52. UDP-N-acetylmuramoyl-L-alanyl-D-glutamyl-meso-2,6-diaminopimeloyl-D-alanyl-D-alanine synthetase, EC 6.3.2.10
   D-Alanyl-D-alanine + ATP + UDP-N-acetylmuramoyl-L-alanyl-D-gamma-glutamyl-meso-2,6-diaminopimelate => ADP + H+ + Phosphate + UDP-N-acetylmuramoyl-L-alanyl-D-glutamyl-meso-2,6-diaminopimeloyl-D-alanyl-D-alanine  (cytosol)
   Genes: WP_027304072.1

53. Phospho-N-acetylmuramoyl-pentapeptide-transferase (meso-2,6-diaminopimelate), EC 2.7.8.13
   Undecaprenyl phosphate + UDP-N-acetylmuramoyl-L-alanyl-D-glutamyl-meso-2,6-diaminopimeloyl-D-alanyl-D-alanine => Undecaprenyl-diphospho-N-acetylmuramoyl-L-alanyl-D-glutamyl-meso-2,6-diaminopimeloyl-D-alanyl-D-alanine + UMP  (cytosol)
   Genes: WP_027303818.1

54. UDP-N-acetylglucosamine-N-acetylmuramyl-(pentapeptide)pyrophosphoryl-undecaprenol N-acetylglucosamine transferase, EC 2.4.1.227
   UDP-N-acetyl-D-glucosamine + Undecaprenyl-diphospho-N-acetylmuramoyl-L-alanyl-D-glutamyl-meso-2,6-diaminopimeloyl-D-alanyl-D-alanine => H+ + Undecaprenyl-diphospho-N-acetylmuramoyl-(N-acetylglucosamine)-L-ala-D-glu-meso-2,6-diaminopimeloyl-D-ala-D-ala + UDP  (cytosol)
   Genes: WP_034955953.1

55. Fatty-acid-CoA thioesterase (tetradecanoate), EC 3.1.2.2
   H2O + Tetradecanoyl-CoA (n-C14:0CoA) => CoA + H+ + Tetradecanoate (n-C14:0)  (cytosol)
   Genes: LDP95_RS05085 [WP_004277459_1]

56. Fatty-acid-CoA ligase (dodecanoate transport via vectoral Co-A coupling)
   ATP [cytosol] + CoA [cytosol] + Dodecanoate (n-C12:0) [periplasm] + H+ [periplasm] => AMP [cytosol] + Dodecanoyl-CoA (n-C12:0CoA) [cytosol] + H+ [cytosol] + Diphosphate [cytosol]

57. Fatty-acid-CoA ligase (tetradecenoate transport via vectoral Co-A coupling)
   ATP [cytosol] + CoA [cytosol] + H+ [periplasm] + Tetradecenoate (n-C14:1) [periplasm] => AMP [cytosol] + H+ [cytosol] + Diphosphate [cytosol] + Tetradecenoyl-CoA (n-C14:1CoA) [cytosol]

58. Fatty-acid-CoA thioesterase (tetradecenoate)
   H2O + Tetradecenoyl-CoA (n-C14:1CoA) => CoA + H+ + Tetradecenoate (n-C14:1)  (cytosol)

59. Fatty-acid-CoA ligase (hexadecanoate transport via vectoral Co-A coupling)
   ATP [cytosol] + CoA [cytosol] + H+ [periplasm] + Hexadecanoate (n-C16:0) [periplasm] => AMP [cytosol] + H+ [cytosol] + Palmitoyl-CoA (n-C16:0CoA) [cytosol] + Diphosphate [cytosol]

60. Fatty-acid-CoA thioesterase (hexadecanoate), EC 3.1.2.22
   H2O + Palmitoyl-CoA (n-C16:0CoA) => CoA + H+ + Hexadecanoate (n-C16:0)  (cytosol)
   Genes: LDP95_RS05085 [WP_004277459_1]

61. Fatty-acid-CoA ligase (hexadecenoate transport via vectoral Co-A coupling)
   ATP [cytosol] + CoA [cytosol] + H+ [periplasm] + Hexadecenoate (n-C16:1) [periplasm] => AMP [cytosol] + H+ [cytosol] + Hexadecenoyl-CoA (n-C16:1CoA) [cytosol] + Diphosphate [cytosol]

62. Fatty-acid-CoA thioesterase (hexadecenoate)
   H2O + Hexadecenoyl-CoA (n-C16:1CoA) => CoA + H+ + Hexadecenoate (n-C16:1)  (cytosol)
   Genes: LDP95_RS05085 [WP_004277459_1]

63. Fatty-acid-CoA ligase (octadecanoate transport via vectoral Co-A coupling)
   ATP [cytosol] + CoA [cytosol] + H+ [periplasm] + Octadecanoate (n-C18:0) [periplasm] => AMP [cytosol] + H+ [cytosol] + Diphosphate [cytosol] + Stearoyl-CoA (n-C18:0CoA) [cytosol]

64. Fatty-acid-CoA ligase (octadecenoate transport via vectoral Co-A coupling)
   ATP [cytosol] + CoA [cytosol] + H+ [periplasm] + Octadecenoate (n-C18:1) [periplasm] => AMP [cytosol] + H+ [cytosol] + Octadecenoyl-CoA (n-C18:1CoA) [cytosol] + Diphosphate [cytosol]

65. Glucosamine-1-phosphate N-acetyltransferase, EC 2.3.1.157
   Acetyl-CoA + D-Glucosamine 1-phosphate => N-Acetyl-D-glucosamine 1-phosphate + CoA + H+  (cytosol)
   Genes: WP_027304005.1 or WP_027304446.1

66. UDP-N-acetylglucosamine diphosphorylase, EC 2.7.7.23
   N-Acetyl-D-glucosamine 1-phosphate + H+ + UTP => Diphosphate + UDP-N-acetyl-D-glucosamine  (cytosol)
   Genes: WP_027304005.1 or WP_027304446.1

67. UDP-N-acetylglucosamine 1-carboxyvinyltransferase, EC 2.5.1.7
   Phosphoenolpyruvate + UDP-N-acetyl-D-glucosamine => Phosphate + UDP-N-acetyl-3-O-(1-carboxyvinyl)-D-glucosamine  (cytosol)
   Genes: WP_027304274.1

68. UDP-N-acetylenolpyruvoylglucosamine reductase, EC 1.3.1.98
   H+ + NADPH + UDP-N-acetyl-3-O-(1-carboxyvinyl)-D-glucosamine => NADP+ + UDP-N-acetylmuramate  (cytosol)
   Genes: WP_027304230.1

69. UDP-N-acetylmuramoyl-L-alanine synthetase, EC 6.3.2.8
   L-Alanine + ATP + UDP-N-acetylmuramate => ADP + H+ + Phosphate + UDP-N-acetylmuramoyl-L-alanine  (cytosol)
   Genes: murC [WP_081788102_1]

70. UDP-N-acetylmuramoyl-L-alanyl-D-glutamate synthetase, EC 6.3.2.9
   ATP + D-Glutamate + UDP-N-acetylmuramoyl-L-alanine => ADP + H+ + Phosphate + UDP-N-acetylmuramoyl-L-alanyl-D-glutamate  (cytosol)
   Genes: WP_027303561.1

71. UDP-N-acetylmuramoyl-L-alanyl-D-glutamyl-meso-2,6-diaminopimelate synthetase, EC 6.3.2.13
   Meso-2,6-Diaminoheptanedioate + ATP + UDP-N-acetylmuramoyl-L-alanyl-D-glutamate => ADP + H+ + Phosphate + UDP-N-acetylmuramoyl-L-alanyl-D-gamma-glutamyl-meso-2,6-diaminopimelate  (cytosol)
   Genes: WP_027304690.1

72. Alpha-D-glucose cytidylyltransferase, EC 2.7.7.33
   CTP + D-Glucose 1-phosphate + H+ <=> Diphosphate + CDP-glucose  (cytosol)

73. CDP glucose 4 6 dehydratase, EC 4.2.1.45
   CDP-glucose => H2O + CDP-4-dehydro-6-deoxy-D-glucose  (cytosol)

74. CDP 4 dehydro 6 deoxyglucose reductase
   H+ + NADH + CDP-4-dehydro-6-deoxy-D-glucose => H2O + NAD+ + CDP-4-dehydro-3-6-dideoxy-D-glucose  (cytosol)

75. CDP abequose synthase
   H+ + NADH + CDP-4-dehydro-3-6-dideoxy-D-glucose => NAD+ + CDP-abequose  (cytosol)

76. Glucose-1-phosphate thymidylyltransferase, EC 2.7.7.24
   DTTP + D-Glucose 1-phosphate + H+ => DTDPglucose + Diphosphate  (cytosol)

77. DTDPglucose 4,6-dehydratase, EC 4.2.1.46
   DTDPglucose => DTDP-4-dehydro-6-deoxy-D-glucose + H2O  (cytosol)
   Genes: WP_027304451.1

78. DTDP-4-dehydrorhamnose 3,5-epimerase, EC 5.1.3.13
   DTDP-4-dehydro-6-deoxy-D-glucose => DTDP-4-dehydro-6-deoxy-L-mannose  (cytosol)
   Genes: WP_027304601.1 or WP_027304604.1

79. DTDP-4-dehydrorhamnose reductase, EC 1.1.1.133
   DTDP-4-dehydro-6-deoxy-L-mannose + H+ + NADPH => DTDP-L-rhamnose + NADP+  (cytosol)

80. UTP-glucose-1-phosphate uridylyltransferase (irreversible), EC 2.7.7.9
   D-Glucose 1-phosphate + H+ + UTP => Diphosphate + UDPglucose  (cytosol)
   Genes: galU [WP_004278108_1]

81. UDPglucose 6-dehydrogenase, EC 1.1.1.22
   H2O + 2 NAD+ + UDPglucose => 3 H+ + 2 NADH + UDP-D-glucuronate  (cytosol)
   Genes: WP_027304616.1

82. Glutamine-fructose-6-phosphate transaminase, EC 2.6.1.16
   D-Fructose 6-phosphate + L-Glutamine => D-Glucosamine 6-phosphate + L-Glutamate  (cytosol)
   Genes: WP_027303676.1

83. Phosphoglucosamine mutase, EC 5.4.2.10
   D-Glucosamine 1-phosphate <=> D-Glucosamine 6-phosphate  (cytosol)
   Genes: WP_027303734.1

84. Glutamate racemase, EC 5.1.1.3
   D-Glutamate <=> L-Glutamate  (cytosol)
   Genes: WP_027304309.1

85. O-antigen Acetyl-Transferase
   Acetyl-CoA + Undecaprenyl diphosphate galactose-rhamnose-mannose-abequose => CoA + Undecaprenyl diphosphate galactose-rhamnose-mannose-abequose-acetyl  (cytosol)

86. Undecaprenyl-diphosphatase
   H2O + Undecaprenyl diphosphate => H+ + Phosphate + Undecaprenyl phosphate  (cytosol)
   Genes: WP_027304183.1

87. Undecaprenyl phosphate 4-amino-4-deoxy L-arabinose synthase
   Undecaprenyl phosphate + Uridine 5''-diphospho-{beta}-4-deoxy-4-amino-L-arabinose => Undecaprenyl phosphate-4-amino-4-deoxy-L-arabinose + UDP  (cytosol)

88. GDP-mannose phyrophosphatase, EC 3.6.1.21
   GDP-D-mannose + H2O => GMP + 2 H+ + D-Mannose 1-phosphate  (cytosol)

89. Mannose-1-phosphate guanylyltransferase (GDP), EC 2.7.7.22
   GDP + H+ + D-Mannose 1-phosphate => GDP-D-mannose + Phosphate  (cytosol)
   Genes: WP_027304446.1 or WP_027304595.1

Subsystem: Cell Envelope Biosynthesis